Nostoc-punctiforme (paromita98/RECONSTRUCTION-OF-GENOME-SCALE-METABOLIC-MODEL): phenylacetate degradation I (aerobic)
Organism: Nostoc punctiforme
42 reactions and 1 gene.

1. Succinyl-CoA:acetyl-CoA C-acyltransferase, EC 2.3.1.16
   CoA + 3-Oxoadipyl-CoA => Acetyl-CoA + Succinyl-CoA  (cytosol)

2. (S)-3-Hydroxybutanoyl-CoA:NAD+ oxidoreductase, EC 1.1.1.35
   NAD + (S)-3-Hydroxybutyryl-CoA <=> H+ + NADH + Acetoacetyl-CoA  (cytosol)
   Genes: NC_010628_1_4313348_4312551

3. 3-Hydroxypropionyl-CoA hydro-lyase, EC 4.2.1.116
   3-Hydroxypropanoyl-CoA <=> H2O + Acrylyl-CoA  (cytosol)

4. 3-Hydroxyisopentyl-CoA hydro-lyase, EC 4.2.1.17
   3-Hydroxyisovaleryl-CoA <=> H2O + H+ + Dimethylacryloyl-CoA  (cytosol)

5. (S)-3-Hydroxydodecanoyl-CoA hydro-lyase, EC 4.2.1.17
   (S)-3-Hydroxydodecanoyl-CoA <=> H2O + (2E)-Dodecenoyl-CoA  (cytosol)

6. (2S,3S)-3-Hydroxy-2-methylbutanoyl-CoA hydro-liase, EC 4.2.1.17
   2-methyl-3-hydroxy-butyryl-CoA <=> H2O + Tiglyl-CoA  (cytosol)

7. Enoyl-CoA-hydratase-1, EC 4.2.1.17
   H2O + H+ + Tiglyl-CoA <=> 3-Hydroxy-2-methyl-butyryl-CoA  (cytosol)

8. (S)-3-Hydroxyisobutyryl-CoA hydro-lyase, EC 4.2.1.17
   H2O + Methacrylyl-CoA <=> (S)-3-Hydroxyisobutyryl-CoA  (cytosol)

9. (S)-3-Hydroxyhexadecanoyl-CoA:NAD+ oxidoreductase, EC 1.1.1.35
   NAD + (S)-3-Hydroxyhexadecanoyl-CoA <=> H+ + NADH + 3-Oxopalmitoyl-CoA  (cytosol)
   Genes: NC_010628_1_4313348_4312551

10. (S)-3-Hydroxyhexadecanoyl-CoA hydro-lyase, EC 4.2.1.17
   (S)-3-Hydroxyhexadecanoyl-CoA <=> H2O + (2E)-Hexadecenoyl-CoA  (cytosol)

11. (S)-3-Hydroxydodecanoyl-CoA:NAD+ oxidoreductase, EC 1.1.1.35
   NAD + (S)-3-Hydroxydodecanoyl-CoA <=> H+ + NADH + 3-Oxododecanoyl-CoA  (cytosol)
   Genes: NC_010628_1_4313348_4312551

12. (S)-Hydroxydecanoyl-CoA:NAD+ oxidoreductase, EC 1.1.1.35
   NAD + (S)-Hydroxydecanoyl-CoA <=> H+ + NADH + 3-Oxodecanoyl-CoA  (cytosol)
   Genes: NC_010628_1_4313348_4312551

13. (S)-Hydroxydecanoyl-CoA hydro-lyase, EC 4.2.1.17
   (S)-Hydroxydecanoyl-CoA <=> H2O + (2E)-Decenoyl-CoA  (cytosol)

14. (S)-Hydroxyoctanoyl-CoA:NAD+ oxidoreductase, EC 1.1.1.35
   NAD + (S)-Hydroxyoctanoyl-CoA <=> H+ + NADH + 3-Oxooctanoyl-CoA  (cytosol)
   Genes: NC_010628_1_4313348_4312551

15. (S)-Hydroxyoctanoyl-CoA hydro-lyase, EC 4.2.1.17
   (S)-Hydroxyoctanoyl-CoA <=> H2O + (2E)-Octenoyl-CoA  (cytosol)

16. (S)-Hydroxyhexanoyl-CoA:NAD+ oxidoreductase, EC 1.1.1.35
   NAD + (S)-Hydroxyhexanoyl-CoA <=> H+ + NADH + 3-Oxohexanoyl-CoA  (cytosol)
   Genes: NC_010628_1_4313348_4312551

17. (S)-Hydroxyhexanoyl-CoA hydro-lyase, EC 4.2.1.17
   (S)-Hydroxyhexanoyl-CoA <=> H2O + (2E)-Hexenoyl-CoA  (cytosol)

18. 3alpha,7alpha,24-trihydroxy-5beta-cholestanoyl-CoA:NAD+ oxidoreductase, EC 1.1.1.35
   NAD + 3alpha,7alpha,24-Trihydroxy-5beta-cholestanoyl-CoA <=> H+ + NADH + 3alpha,7alpha-Dihydroxy-5beta-24-oxocholestanoyl-CoA  (cytosol)
   Genes: NC_010628_1_4313348_4312551

19. 3alpha,7alpha,12alpha,24-tetrahydroxy-5beta-cholestanoyl-CoA:NAD+ oxidoreductase, EC 1.1.1.35
   NAD + 3alpha,7alpha,12alpha,24-Tetrahydroxy-5beta-cholestanoyl-CoA <=> H+ + NADH + 3alpha,7alpha,12alpha-Trihydroxy-5beta-24-oxocholestanoyl-CoA  (cytosol)
   Genes: NC_010628_1_4313348_4312551

20. 3alpha,7alpha,12alpha,24-tetrahydroxy-5beta-cholestanoyl-CoA:NAD+ oxidoreductase, EC 1.1.1.35
   NAD + (24R,25R)-3alpha,7alpha,12alpha,24-Tetrahydroxy-5beta-cholestan-26- oyl-CoA <=> H+ + NADH + 3alpha,7alpha,12alpha-Trihydroxy-5beta-24-oxocholestanoyl-CoA  (cytosol)
   Genes: NC_010628_1_4313348_4312551

21. (3S)-3-Hydroxyacyl-CoA:NAD+ oxidoreductase, EC 1.1.1.35
   NAD + (Hydroxymethylphenyl)succinyl-CoA <=> H+ + NADH + Benzoylsuccinyl-CoA  (cytosol)
   Genes: NC_010628_1_4313348_4312551

22. cis-2-Methyl-5-isopropylhexa-2,5-dienoyl-CoA hydro-lyase, EC 4.2.1.17
   H2O + cis-2-Methyl-5-isopropylhexa-2,5-dienoyl-CoA <=> 3-Hydroxy-2,6-dimethyl-5-methylene-heptanoyl-CoA  (cytosol)

23. trans-2-Methyl-5-isopropylhexa-2,5-dienoyl-CoA hydro-lyase, EC 4.2.1.17
   H2O + trans-2-Methyl-5-isopropylhexa-2,5-dienoyl-CoA <=> 3-Hydroxy-2,6-dimethyl-5-methylene-heptanoyl-CoA  (cytosol)

24. (S)-3-hydroxyacyl-CoA:NAD+ oxidoreductase, EC 1.1.1.35
   H+ + NADH + 3-Oxoadipyl-CoA => NAD + (3S)-3-Hydroxyadipyl-CoA  (cytosol)
   Genes: NC_010628_1_4313348_4312551

25. (3S)-3-hydroxyacyl-CoA hydro-lyase, EC 4.2.1.17
   H2O + 5-Carboxy-2-pentenoyl-CoA <=> H+ + (3S)-3-Hydroxyadipyl-CoA  (cytosol)

26. (3S)-3-Hydroxyacyl-CoA:NAD+ oxidoreductase, EC 1.1.1.35
   NAD + (S)-3-Hydroxyacyl-CoA <=> H+ + NADH + 3-Oxoacyl-CoA  (cytosol)
   Genes: NC_010628_1_4313348_4312551

27. (3S)-3-Hydroxyacyl-CoA hydro-lyase, EC 4.2.1.17
   (S)-3-Hydroxyacyl-CoA <=> H2O + trans-2-Enoyl-CoA  (cytosol)

28. (3R)-3-Hydroxyacyl-CoA hydro-lyase, EC 4.2.1.17
   (R)-3-Hydroxyacyl-CoA <=> H2O + cis-2,3-Dehydroacyl-CoA  (cytosol)

29. (S)-3-Hydroxytetradecanoyl-CoA:NAD+ oxidoreductase, EC 1.1.1.35
   H+ + NADH + 3-Oxotetradecanoyl-CoA => NAD + (S)-3-Hydroxytetradecanoyl-CoA  (cytosol)
   Genes: NC_010628_1_4313348_4312551

30. (S)-3-Hydroxytetradecanoyl-CoA hydro-lyase, EC 4.2.1.17
   (S)-3-Hydroxytetradecanoyl-CoA <=> H2O + (2E)-Tetradecenoyl-CoA  (cytosol)

31. rxn07679, EC 4.2.1.17
   3-Hydroxy-OPC8-CoA <=> H2O + trans-2-Enoyl-OPC8-CoA  (cytosol)

32. rxn07680, EC 1.1.1.35
   NAD + 3-Hydroxy-OPC8-CoA <=> H+ + NADH + 3-Oxo-OPC8-CoA  (cytosol)
   Genes: NC_010628_1_4313348_4312551

33. rxn07683, EC 4.2.1.17
   3-Hydroxy-OPC6-CoA <=> H2O + trans-2-Enoyl-OPC6-CoA  (cytosol)

34. rxn07684, EC 1.1.1.35
   NAD + 3-Hydroxy-OPC6-CoA <=> H+ + NADH + 3-Oxo-OPC6-CoA  (cytosol)
   Genes: NC_010628_1_4313348_4312551

35. rxn07687, EC 4.2.1.17
   3-Hydroxy-OPC4-CoA <=> H2O + trans-2-Enoyl-OPC4-CoA  (cytosol)

36. rxn07688, EC 1.1.1.35
   NAD + 3-Hydroxy-OPC4-CoA <=> H+ + NADH + 3-Oxo-OPC4-CoA  (cytosol)
   Genes: NC_010628_1_4313348_4312551

37. 3-hydroxy-5-methylhex-4-enoyl-CoA hydro-lyase, EC 4.2.1.17
   H2O + (2E)-5-Methylhexa-2,4-dienoyl-CoA <=> 3-Hydroxy-5-methylhex-4-enoyl-CoA  (cytosol)

38. 3-hydroxy-5-methylhex-4-enoyl-CoA:NAD+ oxidoreductase, EC 1.1.1.35
   NAD + 3-Hydroxy-5-methylhex-4-enoyl-CoA <=> H+ + NADH + 5-Methyl-3-oxo-4-hexenoyl-CoA  (cytosol)
   Genes: NC_010628_1_4313348_4312551

39. 3-hydroxyacyl-CoA dehydratase (3-hydroxyoctadecanoyl-CoA), EC 4.2.1.17
   (S)-3-Hydroxyoctadecanoyl-CoA <=> H2O + (2E)-Octadecenoyl-CoA  (cytosol)

40. 3-hydroxyacyl-CoA dehydrogenase (3-oxooctadecanoyl-CoA), EC 1.1.1.35
   NAD + (S)-3-Hydroxyoctadecanoyl-CoA => H+ + NADH + 3-Oxostearoyl-CoA  (cytosol)
   Genes: NC_010628_1_4313348_4312551

41. Enoyl-CoA hydratase, EC 4.2.1.17
   H2O + H+ + Methacrylyl-CoA <=> 3-Hydroxyisobutyryl-CoA  (cytosol)

42. 3-Hydroxy-2-methylpropanoate:NAD+ oxidoreductase, EC 1.1.1.35
   NAD + (2R)-3-hydroxy-2-methylpropanoate <=> H+ + NADH + (2S)-2-methyl-3-oxopropanoate  (cytosol)
   Genes: NC_010628_1_4313348_4312551